Glycine, serine, alanine, and threonine metabolism in Blautia torques ERR1022325
Subsystem of AGORA2 Blautia torques ERR1022325, a genome-scale metabolic model of Blautia torques ERR1022325, version 2.01. It holds 12 reactions and 15 genes.

- L-aspartate + ATP -> 4-Phospho-L-aspartate + ADP in the cytosol. aspartate kinase, irreversible, encoded by ERR1022325.contigs.RAST.CDS.2285 or ERR1022325.contigs.RAST.CDS.1229.
- L-Aspartate 4-semialdehyde + Nicotinamide adenine dinucleotide phosphate + hydrogenphosphate <-> 4-Phospho-L-aspartate + proton + Nicotinamide adenine dinucleotide phosphate - reduced in the cytosol. aspartate-semialdehyde dehydrogenase (EC 1.2.1.11), encoded by ERR1022325.contigs.RAST.CDS.855.
- L-serine + 5,6,7,8-Tetrahydrofolate <-> Glycine + Water + 5,10-Methylenetetrahydrofolate in the cytosol. Glycine Hydroxymethyltransferase, Reversible (EC 2.1.2.1), encoded by ERR1022325.contigs.RAST.CDS.1373.
- L-homoserine + Nicotinamide adenine dinucleotide <-> L-Aspartate 4-semialdehyde + proton + Nicotinamide adenine dinucleotide - reduced in the cytosol. homoserine dehydrogenase (NADH) (EC 1.1.1.3), encoded by ERR1022325.contigs.RAST.CDS.2471 or ERR1022325.contigs.RAST.CDS.649.
- L-homoserine + Nicotinamide adenine dinucleotide phosphate <-> L-Aspartate 4-semialdehyde + proton + Nicotinamide adenine dinucleotide phosphate - reduced in the cytosol. homoserine dehydrogenase (NADPH) (EC 1.1.1.3), encoded by ERR1022325.contigs.RAST.CDS.2471 or ERR1022325.contigs.RAST.CDS.649.
- ATP + L-homoserine -> ADP + proton + O-phosphonato-L-homoserine(2-) in the cytosol. homoserine kinase (EC 2.7.1.39), encoded by ERR1022325.contigs.RAST.CDS.750.
- Water + O-phosphonato-L-homoserine(2-) -> hydrogenphosphate + L-threonine in the cytosol. Threonine Synthase (EC 4.2.3.1), encoded by ERR1022325.contigs.RAST.CDS.857.
- L-threonine -> Acetaldehyde + Glycine in the cytosol. Threonine aldolase, encoded by ERR1022325.contigs.RAST.CDS.1469.
- Nicotinamide adenine dinucleotide + L-threonine -> L-2-amino-3-oxobutanoic acid + proton + Nicotinamide adenine dinucleotide - reduced in the cytosol. L-threonine dehydrogenase (EC 1.1.1.103), encoded by ERR1022325.contigs.RAST.CDS.1843.
- L-threonine -> 2-Oxobutanoate + Ammonium in the cytosol. L-Threonine Deaminase (EC 4.3.1.19), encoded by ERR1022325.contigs.RAST.CDS.1352.
- 3-Phospho-D-glycerate + Nicotinamide adenine dinucleotide <-> 3-phosphonatooxypyruvate(3-) + proton + Nicotinamide adenine dinucleotide - reduced in the cytosol. 3-Phospho-D-glycerateNAD+ 2-oxidoreductase (EC 1.1.1.95), encoded by ERR1022325.contigs.RAST.CDS.2491 or ERR1022325.contigs.RAST.CDS.2214 or ERR1022325.contigs.RAST.CDS.933.
- 3-phosphonatooxypyruvate(3-) + L-glutamate -> 2-Oxoglutarate + O-Phospho-L-serine in the cytosol. Phosphoserine Transaminase (EC 2.6.1.52), encoded by ERR1022325.contigs.RAST.CDS.2213.

Genes: ERR1022325.contigs.RAST.CDS.855, ERR1022325.contigs.RAST.CDS.2285, ERR1022325.contigs.RAST.CDS.1229, ERR1022325.contigs.RAST.CDS.1373, ERR1022325.contigs.RAST.CDS.2471, ERR1022325.contigs.RAST.CDS.649, ERR1022325.contigs.RAST.CDS.750, ERR1022325.contigs.RAST.CDS.2491, ERR1022325.contigs.RAST.CDS.2214, ERR1022325.contigs.RAST.CDS.933, ERR1022325.contigs.RAST.CDS.2213, ERR1022325.contigs.RAST.CDS.1469, ERR1022325.contigs.RAST.CDS.1843, ERR1022325.contigs.RAST.CDS.1352, ERR1022325.contigs.RAST.CDS.857